ecModel (SysBioChalmers/EnzymeConstrained_humanModels): Transport (part 31 of 114)
Organism: Homo sapiens
21726 reactions and 2353 genes.
The model file names no subsystems; reactions are grouped by the subsystem or pathway that their identifiers have in BiGG, VMH, KEGG or MetaCyc, so a group may be only a fragment of its pathway.

reaction | equation | compartment | EC | gene rule | PMID
HMR_1195No13: (No13) | 2.17865e-05 prot_P13584 [extracellular] + pmet_HMR_1195 [endoplasmic reticulum] -> 6,7-dihydro-5-oxo-12-epi-LTB4 [endoplasmic reticulum] + NADP+ [endoplasmic reticulum] | several | - | CYP4B1 | -
HMR_1195No14: (No14) | 2.17865e-05 prot_Q7Z449 [extracellular] + pmet_HMR_1195 [endoplasmic reticulum] -> 6,7-dihydro-5-oxo-12-epi-LTB4 [endoplasmic reticulum] + NADP+ [endoplasmic reticulum] | several | - | CYP2U1 | -
HMR_1195No15: (No15) | 2.17865e-05 prot_P08684 [extracellular] + pmet_HMR_1195 [endoplasmic reticulum] -> 6,7-dihydro-5-oxo-12-epi-LTB4 [endoplasmic reticulum] + NADP+ [endoplasmic reticulum] | several | - | CYP3A4 | -
HMR_1195No16: (No16) | 2.17865e-05 prot_P24462 [extracellular] + pmet_HMR_1195 [endoplasmic reticulum] -> 6,7-dihydro-5-oxo-12-epi-LTB4 [endoplasmic reticulum] + NADP+ [endoplasmic reticulum] | several | - | CYP3A7 | -
HMR_1195No17: (No17) | 2.17865e-05 prot_Q96SQ9 [extracellular] + pmet_HMR_1195 [endoplasmic reticulum] -> 6,7-dihydro-5-oxo-12-epi-LTB4 [endoplasmic reticulum] + NADP+ [endoplasmic reticulum] | several | - | CYP2S1 | -
HMR_1195No18: (No18) | 0.000606502 prot_Q9HBI6 [extracellular] + pmet_HMR_1195 [endoplasmic reticulum] -> 6,7-dihydro-5-oxo-12-epi-LTB4 [endoplasmic reticulum] + NADP+ [endoplasmic reticulum] | several | - | CYP4F11 | -
HMR_1195No19: (No19) | 2.17865e-05 prot_Q86W10 [extracellular] + pmet_HMR_1195 [endoplasmic reticulum] -> 6,7-dihydro-5-oxo-12-epi-LTB4 [endoplasmic reticulum] + NADP+ [endoplasmic reticulum] | several | - | CYP4Z1 | -
HMR_1195No20: (No20) | 2.17865e-05 prot_Q9HCS2 [extracellular] + pmet_HMR_1195 [endoplasmic reticulum] -> 6,7-dihydro-5-oxo-12-epi-LTB4 [endoplasmic reticulum] + NADP+ [endoplasmic reticulum] | several | - | CYP4F12 | -
HMR_1195No21: (No21) | 2.17865e-05 prot_Q8N118 [extracellular] + pmet_HMR_1195 [endoplasmic reticulum] -> 6,7-dihydro-5-oxo-12-epi-LTB4 [endoplasmic reticulum] + NADP+ [endoplasmic reticulum] | several | - | CYP4X1 | -
HMR_1195No22: (No22) | 2.17865e-05 prot_P98187 [extracellular] + pmet_HMR_1195 [endoplasmic reticulum] -> 6,7-dihydro-5-oxo-12-epi-LTB4 [endoplasmic reticulum] + NADP+ [endoplasmic reticulum] | several | - | CYP4F8 | -
HMR_1195No23: (No23) | 1.17702e-05 prot_P20813 [extracellular] + pmet_HMR_1195 [endoplasmic reticulum] -> 6,7-dihydro-5-oxo-12-epi-LTB4 [endoplasmic reticulum] + NADP+ [endoplasmic reticulum] | several | - | CYP2B6 | -
HMR_1195No24: (No24) | 2.17865e-05 prot_P24903 [extracellular] + pmet_HMR_1195 [endoplasmic reticulum] -> 6,7-dihydro-5-oxo-12-epi-LTB4 [endoplasmic reticulum] + NADP+ [endoplasmic reticulum] | several | - | CYP2F1 | -
HMR_1195No25: (No25) | 2.17865e-05 prot_Q16696 [extracellular] + pmet_HMR_1195 [endoplasmic reticulum] -> 6,7-dihydro-5-oxo-12-epi-LTB4 [endoplasmic reticulum] + NADP+ [endoplasmic reticulum] | several | - | CYP2A13 | -
HMR_1195No26: (No26) | 2.17865e-05 prot_P20853 [extracellular] + pmet_HMR_1195 [endoplasmic reticulum] -> 6,7-dihydro-5-oxo-12-epi-LTB4 [endoplasmic reticulum] + NADP+ [endoplasmic reticulum] | several | - | CYP2A7 | -
HMR_1195No27: (No27) | 1.17702e-05 prot_P11509 [extracellular] + pmet_HMR_1195 [endoplasmic reticulum] -> 6,7-dihydro-5-oxo-12-epi-LTB4 [endoplasmic reticulum] + NADP+ [endoplasmic reticulum] | several | - | CYP2A6 | -
HMR_1196No1: (No1) | 2.17865e-05 prot_Q9HB55 [extracellular] + pmet_HMR_1196 [peroxisome] -> 6,7-dihydro-5-oxo-12-epi-LTB4 [peroxisome] + NADP+ [peroxisome] | several | - | CYP3A43 | -
HMR_1196No2: (No2) | 2.17865e-05 prot_P10635 [extracellular] + pmet_HMR_1196 [peroxisome] -> 6,7-dihydro-5-oxo-12-epi-LTB4 [peroxisome] + NADP+ [peroxisome] | several | - | CYP2D6 | -
HMR_1196No3: (No3) | 2.17865e-05 prot_P20815 [extracellular] + pmet_HMR_1196 [peroxisome] -> 6,7-dihydro-5-oxo-12-epi-LTB4 [peroxisome] + NADP+ [peroxisome] | several | - | CYP3A5 | -
HMR_1196No4: (No4) | 2.17865e-05 prot_P33260 [extracellular] + pmet_HMR_1196 [peroxisome] -> 6,7-dihydro-5-oxo-12-epi-LTB4 [peroxisome] + NADP+ [peroxisome] | several | - | CYP2C18 | -
HMR_1196No5: (No5) | 1.17702e-05 prot_P05181 [extracellular] + pmet_HMR_1196 [peroxisome] -> 6,7-dihydro-5-oxo-12-epi-LTB4 [peroxisome] + NADP+ [peroxisome] | several | - | CYP2E1 | -
HMR_1196No6: (No6) | 2.17865e-05 prot_P51589 [extracellular] + pmet_HMR_1196 [peroxisome] -> 6,7-dihydro-5-oxo-12-epi-LTB4 [peroxisome] + NADP+ [peroxisome] | several | - | CYP2J2 | -
HMR_1196No7: (No7) | 5.31632e-06 prot_P11511 [extracellular] + pmet_HMR_1196 [peroxisome] -> 6,7-dihydro-5-oxo-12-epi-LTB4 [peroxisome] + NADP+ [peroxisome] | several | - | CYP19A1 | -
HMR_1196No8: (No8) | 2.17865e-05 prot_Q16678 [extracellular] + pmet_HMR_1196 [peroxisome] -> 6,7-dihydro-5-oxo-12-epi-LTB4 [peroxisome] + NADP+ [peroxisome] | several | - | CYP1B1 | -
HMR_1196No9: (No9) | 1.17702e-05 prot_P11712 [extracellular] + pmet_HMR_1196 [peroxisome] -> 6,7-dihydro-5-oxo-12-epi-LTB4 [peroxisome] + NADP+ [peroxisome] | several | - | CYP2C9 | -
HMR_1196No10: (No10) | 2.17865e-05 prot_P10632 [extracellular] + pmet_HMR_1196 [peroxisome] -> 6,7-dihydro-5-oxo-12-epi-LTB4 [peroxisome] + NADP+ [peroxisome] | several | - | CYP2C8 | -
HMR_1196No11: (No11) | 2.17865e-05 prot_P04798 [extracellular] + pmet_HMR_1196 [peroxisome] -> 6,7-dihydro-5-oxo-12-epi-LTB4 [peroxisome] + NADP+ [peroxisome] | several | - | CYP1A1 | -
HMR_1196No12: (No12) | 2.17865e-05 prot_P05177 [extracellular] + pmet_HMR_1196 [peroxisome] -> 6,7-dihydro-5-oxo-12-epi-LTB4 [peroxisome] + NADP+ [peroxisome] | several | - | CYP1A2 | -
HMR_1196No13: (No13) | 2.17865e-05 prot_P13584 [extracellular] + pmet_HMR_1196 [peroxisome] -> 6,7-dihydro-5-oxo-12-epi-LTB4 [peroxisome] + NADP+ [peroxisome] | several | - | CYP4B1 | -
HMR_1196No14: (No14) | 2.17865e-05 prot_Q7Z449 [extracellular] + pmet_HMR_1196 [peroxisome] -> 6,7-dihydro-5-oxo-12-epi-LTB4 [peroxisome] + NADP+ [peroxisome] | several | - | CYP2U1 | -
HMR_1196No15: (No15) | 2.17865e-05 prot_P08684 [extracellular] + pmet_HMR_1196 [peroxisome] -> 6,7-dihydro-5-oxo-12-epi-LTB4 [peroxisome] + NADP+ [peroxisome] | several | - | CYP3A4 | -
HMR_1196No16: (No16) | 2.17865e-05 prot_P24462 [extracellular] + pmet_HMR_1196 [peroxisome] -> 6,7-dihydro-5-oxo-12-epi-LTB4 [peroxisome] + NADP+ [peroxisome] | several | - | CYP3A7 | -
HMR_1196No17: (No17) | 2.17865e-05 prot_Q96SQ9 [extracellular] + pmet_HMR_1196 [peroxisome] -> 6,7-dihydro-5-oxo-12-epi-LTB4 [peroxisome] + NADP+ [peroxisome] | several | - | CYP2S1 | -
HMR_1196No18: (No18) | 0.000606502 prot_Q9HBI6 [extracellular] + pmet_HMR_1196 [peroxisome] -> 6,7-dihydro-5-oxo-12-epi-LTB4 [peroxisome] + NADP+ [peroxisome] | several | - | CYP4F11 | -
HMR_1196No19: (No19) | 2.17865e-05 prot_Q86W10 [extracellular] + pmet_HMR_1196 [peroxisome] -> 6,7-dihydro-5-oxo-12-epi-LTB4 [peroxisome] + NADP+ [peroxisome] | several | - | CYP4Z1 | -
HMR_1196No20: (No20) | 2.17865e-05 prot_Q9HCS2 [extracellular] + pmet_HMR_1196 [peroxisome] -> 6,7-dihydro-5-oxo-12-epi-LTB4 [peroxisome] + NADP+ [peroxisome] | several | - | CYP4F12 | -
HMR_1196No21: (No21) | 2.17865e-05 prot_Q8N118 [extracellular] + pmet_HMR_1196 [peroxisome] -> 6,7-dihydro-5-oxo-12-epi-LTB4 [peroxisome] + NADP+ [peroxisome] | several | - | CYP4X1 | -
HMR_1196No22: (No22) | 2.17865e-05 prot_P98187 [extracellular] + pmet_HMR_1196 [peroxisome] -> 6,7-dihydro-5-oxo-12-epi-LTB4 [peroxisome] + NADP+ [peroxisome] | several | - | CYP4F8 | -
HMR_1196No23: (No23) | 1.17702e-05 prot_P20813 [extracellular] + pmet_HMR_1196 [peroxisome] -> 6,7-dihydro-5-oxo-12-epi-LTB4 [peroxisome] + NADP+ [peroxisome] | several | - | CYP2B6 | -
HMR_1196No24: (No24) | 2.17865e-05 prot_P24903 [extracellular] + pmet_HMR_1196 [peroxisome] -> 6,7-dihydro-5-oxo-12-epi-LTB4 [peroxisome] + NADP+ [peroxisome] | several | - | CYP2F1 | -
HMR_1196No25: (No25) | 2.17865e-05 prot_Q16696 [extracellular] + pmet_HMR_1196 [peroxisome] -> 6,7-dihydro-5-oxo-12-epi-LTB4 [peroxisome] + NADP+ [peroxisome] | several | - | CYP2A13 | -
HMR_1196No26: (No26) | 2.17865e-05 prot_P20853 [extracellular] + pmet_HMR_1196 [peroxisome] -> 6,7-dihydro-5-oxo-12-epi-LTB4 [peroxisome] + NADP+ [peroxisome] | several | - | CYP2A7 | -
HMR_1196No27: (No27) | 1.17702e-05 prot_P11509 [extracellular] + pmet_HMR_1196 [peroxisome] -> 6,7-dihydro-5-oxo-12-epi-LTB4 [peroxisome] + NADP+ [peroxisome] | several | - | CYP2A6 | -
HMR_1200No1: (No1) | 0.000231481 prot_O60488 [extracellular] + pmet_HMR_1200 [cytosol] -> 6,7-dihydro-5-oxo-12-epi-LTB4 [cytosol] + ATP [cytosol] + CoA [cytosol] | several | - | ACSL4 | -
HMR_1200No2: (No2) | 0.000231481 prot_Q96GR2 [extracellular] + pmet_HMR_1200 [cytosol] -> 6,7-dihydro-5-oxo-12-epi-LTB4 [cytosol] + ATP [cytosol] + CoA [cytosol] | several | - | ACSBG1 | -
HMR_1200No3: (No3) | 0.000231481 prot_O95573 [extracellular] + pmet_HMR_1200 [cytosol] -> 6,7-dihydro-5-oxo-12-epi-LTB4 [cytosol] + ATP [cytosol] + CoA [cytosol] | several | - | ACSL3 | -
HMR_1200No4: (No4) | 0.000231481 prot_Q5FVE4 [extracellular] + pmet_HMR_1200 [cytosol] -> 6,7-dihydro-5-oxo-12-epi-LTB4 [cytosol] + ATP [cytosol] + CoA [cytosol] | several | - | ACSBG2 | -
HMR_1200No5: (No5) | 0.000231481 prot_O14975 [extracellular] + pmet_HMR_1200 [cytosol] -> 6,7-dihydro-5-oxo-12-epi-LTB4 [cytosol] + ATP [cytosol] + CoA [cytosol] | several | - | SLC27A2 | -
HMR_1200No6: (No6) | 0.000231481 prot_P33121 [extracellular] + pmet_HMR_1200 [cytosol] -> 6,7-dihydro-5-oxo-12-epi-LTB4 [cytosol] + ATP [cytosol] + CoA [cytosol] | several | - | ACSL1 | -
HMR_1200No7: (No7) | 0.000231481 prot_Q9UKU0 [extracellular] + pmet_HMR_1200 [cytosol] -> 6,7-dihydro-5-oxo-12-epi-LTB4 [cytosol] + ATP [cytosol] + CoA [cytosol] | several | - | ACSL6 | -
HMR_1200No8: (No8) | 0.000231481 prot_Q9ULC5 [extracellular] + pmet_HMR_1200 [cytosol] -> 6,7-dihydro-5-oxo-12-epi-LTB4 [cytosol] + ATP [cytosol] + CoA [cytosol] | several | - | ACSL5 | -
HMR_1201No1: (No1) | 0.000231481 prot_O60488 [extracellular] + pmet_HMR_1201 [mitochondria] -> 6,7-dihydro-5-oxo-12-epi-LTB4 [mitochondria] + ATP [mitochondria] + CoA [mitochondria] | several | - | ACSL4 | -
HMR_1201No2: (No2) | 0.000231481 prot_Q96GR2 [extracellular] + pmet_HMR_1201 [mitochondria] -> 6,7-dihydro-5-oxo-12-epi-LTB4 [mitochondria] + ATP [mitochondria] + CoA [mitochondria] | several | - | ACSBG1 | -
HMR_1201No3: (No3) | 0.000231481 prot_O95573 [extracellular] + pmet_HMR_1201 [mitochondria] -> 6,7-dihydro-5-oxo-12-epi-LTB4 [mitochondria] + ATP [mitochondria] + CoA [mitochondria] | several | - | ACSL3 | -
HMR_1201No4: (No4) | 0.000231481 prot_Q5FVE4 [extracellular] + pmet_HMR_1201 [mitochondria] -> 6,7-dihydro-5-oxo-12-epi-LTB4 [mitochondria] + ATP [mitochondria] + CoA [mitochondria] | several | - | ACSBG2 | -
HMR_1201No5: (No5) | 0.000231481 prot_O14975 [extracellular] + pmet_HMR_1201 [mitochondria] -> 6,7-dihydro-5-oxo-12-epi-LTB4 [mitochondria] + ATP [mitochondria] + CoA [mitochondria] | several | - | SLC27A2 | -
HMR_1201No6: (No6) | 0.000231481 prot_P33121 [extracellular] + pmet_HMR_1201 [mitochondria] -> 6,7-dihydro-5-oxo-12-epi-LTB4 [mitochondria] + ATP [mitochondria] + CoA [mitochondria] | several | - | ACSL1 | -
HMR_1201No7: (No7) | 0.000231481 prot_Q9UKU0 [extracellular] + pmet_HMR_1201 [mitochondria] -> 6,7-dihydro-5-oxo-12-epi-LTB4 [mitochondria] + ATP [mitochondria] + CoA [mitochondria] | several | - | ACSL6 | -
HMR_1201No8: (No8) | 0.000231481 prot_Q9ULC5 [extracellular] + pmet_HMR_1201 [mitochondria] -> 6,7-dihydro-5-oxo-12-epi-LTB4 [mitochondria] + ATP [mitochondria] + CoA [mitochondria] | several | - | ACSL5 | -
HMR_1202No1: (No1) | 0.000231481 prot_O60488 [extracellular] + pmet_HMR_1202 [endoplasmic reticulum] -> 6,7-dihydro-5-oxo-12-epi-LTB4 [endoplasmic reticulum] + ATP [endoplasmic reticulum] + CoA [endoplasmic reticulum] | several | - | ACSL4 | -
HMR_1202No2: (No2) | 0.000231481 prot_Q96GR2 [extracellular] + pmet_HMR_1202 [endoplasmic reticulum] -> 6,7-dihydro-5-oxo-12-epi-LTB4 [endoplasmic reticulum] + ATP [endoplasmic reticulum] + CoA [endoplasmic reticulum] | several | - | ACSBG1 | -
HMR_1202No3: (No3) | 0.000231481 prot_O95573 [extracellular] + pmet_HMR_1202 [endoplasmic reticulum] -> 6,7-dihydro-5-oxo-12-epi-LTB4 [endoplasmic reticulum] + ATP [endoplasmic reticulum] + CoA [endoplasmic reticulum] | several | - | ACSL3 | -
HMR_1202No4: (No4) | 0.000231481 prot_Q5FVE4 [extracellular] + pmet_HMR_1202 [endoplasmic reticulum] -> 6,7-dihydro-5-oxo-12-epi-LTB4 [endoplasmic reticulum] + ATP [endoplasmic reticulum] + CoA [endoplasmic reticulum] | several | - | ACSBG2 | -
HMR_1202No5: (No5) | 0.000231481 prot_O14975 [extracellular] + pmet_HMR_1202 [endoplasmic reticulum] -> 6,7-dihydro-5-oxo-12-epi-LTB4 [endoplasmic reticulum] + ATP [endoplasmic reticulum] + CoA [endoplasmic reticulum] | several | - | SLC27A2 | -
HMR_1202No6: (No6) | 0.000231481 prot_P33121 [extracellular] + pmet_HMR_1202 [endoplasmic reticulum] -> 6,7-dihydro-5-oxo-12-epi-LTB4 [endoplasmic reticulum] + ATP [endoplasmic reticulum] + CoA [endoplasmic reticulum] | several | - | ACSL1 | -
HMR_1202No7: (No7) | 0.000231481 prot_Q9UKU0 [extracellular] + pmet_HMR_1202 [endoplasmic reticulum] -> 6,7-dihydro-5-oxo-12-epi-LTB4 [endoplasmic reticulum] + ATP [endoplasmic reticulum] + CoA [endoplasmic reticulum] | several | - | ACSL6 | -
HMR_1202No8: (No8) | 0.000231481 prot_Q9ULC5 [extracellular] + pmet_HMR_1202 [endoplasmic reticulum] -> 6,7-dihydro-5-oxo-12-epi-LTB4 [endoplasmic reticulum] + ATP [endoplasmic reticulum] + CoA [endoplasmic reticulum] | several | - | ACSL5 | -
HMR_1203No1: (No1) | 0.000231481 prot_O60488 [extracellular] + pmet_HMR_1203 [peroxisome] -> 6,7-dihydro-5-oxo-12-epi-LTB4 [peroxisome] + ATP [peroxisome] + CoA [peroxisome] | several | - | ACSL4 | -
HMR_1203No2: (No2) | 0.000231481 prot_Q96GR2 [extracellular] + pmet_HMR_1203 [peroxisome] -> 6,7-dihydro-5-oxo-12-epi-LTB4 [peroxisome] + ATP [peroxisome] + CoA [peroxisome] | several | - | ACSBG1 | -
HMR_1203No3: (No3) | 0.000231481 prot_O95573 [extracellular] + pmet_HMR_1203 [peroxisome] -> 6,7-dihydro-5-oxo-12-epi-LTB4 [peroxisome] + ATP [peroxisome] + CoA [peroxisome] | several | - | ACSL3 | -
HMR_1203No4: (No4) | 0.000231481 prot_Q5FVE4 [extracellular] + pmet_HMR_1203 [peroxisome] -> 6,7-dihydro-5-oxo-12-epi-LTB4 [peroxisome] + ATP [peroxisome] + CoA [peroxisome] | several | - | ACSBG2 | -
HMR_1203No5: (No5) | 0.000231481 prot_O14975 [extracellular] + pmet_HMR_1203 [peroxisome] -> 6,7-dihydro-5-oxo-12-epi-LTB4 [peroxisome] + ATP [peroxisome] + CoA [peroxisome] | several | - | SLC27A2 | -
HMR_1203No6: (No6) | 0.000231481 prot_P33121 [extracellular] + pmet_HMR_1203 [peroxisome] -> 6,7-dihydro-5-oxo-12-epi-LTB4 [peroxisome] + ATP [peroxisome] + CoA [peroxisome] | several | - | ACSL1 | -
HMR_1203No7: (No7) | 0.000231481 prot_Q9UKU0 [extracellular] + pmet_HMR_1203 [peroxisome] -> 6,7-dihydro-5-oxo-12-epi-LTB4 [peroxisome] + ATP [peroxisome] + CoA [peroxisome] | several | - | ACSL6 | -
HMR_1203No8: (No8) | 0.000231481 prot_Q9ULC5 [extracellular] + pmet_HMR_1203 [peroxisome] -> 6,7-dihydro-5-oxo-12-epi-LTB4 [peroxisome] + ATP [peroxisome] + CoA [peroxisome] | several | - | ACSL5 | -
HMR_1204No1: (No1) | 12.8601 prot_O15254 [extracellular] + pmet_HMR_1204 [mitochondria] -> 5-oxo-12(S)-hydroxy-eicosa-(2E,8E,10E,14Z)-tetraenoyl-CoA [mitochondria] + H2O2 [mitochondria] | several | - | ACOX3 | -
HMR_1204No2: (No2) | 12.8601 prot_Q15067 [extracellular] + pmet_HMR_1204 [mitochondria] -> 5-oxo-12(S)-hydroxy-eicosa-(2E,8E,10E,14Z)-tetraenoyl-CoA [mitochondria] + H2O2 [mitochondria] | several | - | ACOX1 | -
HMR_1206No1: (No1) | 2.38368e-06 prot_P40939 [extracellular] + pmet_HMR_1206 [mitochondria] -> 3(S),12(S)-dihydroxy-5-oxo-eicosa-(8E,10E,14Z)-trienoyl-CoA [mitochondria] | several | - | HADHA | -
HMR_1206No2: (No2) | 4.90167e-08 prot_P30084 [extracellular] + pmet_HMR_1206 [mitochondria] -> 3(S),12(S)-dihydroxy-5-oxo-eicosa-(8E,10E,14Z)-trienoyl-CoA [mitochondria] | several | - | ECHS1 | -
HMR_1208No1: (No1) | 1.52877e-07 prot_Q99714 [extracellular] + pmet_HMR_1208 [mitochondria] -> 3,5-dioxo-12(S)-hydroxy-eicosa-(8E,10E,14Z)-trienoyl-CoA [mitochondria] + H+ [mitochondria] + NADH [mitochondria] | several | - | HSD17B10 | -
HMR_1208No2: (No2) | 2.38368e-06 prot_P40939 [extracellular] + pmet_HMR_1208 [mitochondria] -> 3,5-dioxo-12(S)-hydroxy-eicosa-(8E,10E,14Z)-trienoyl-CoA [mitochondria] + H+ [mitochondria] + NADH [mitochondria] | several | - | HADHA | -
HMR_1208No3: (No3) | 1.52877e-07 prot_Q16836 [extracellular] + pmet_HMR_1208 [mitochondria] -> 3,5-dioxo-12(S)-hydroxy-eicosa-(8E,10E,14Z)-trienoyl-CoA [mitochondria] + H+ [mitochondria] + NADH [mitochondria] | several | - | HADH | -
HMR_1210No1: (No1) | 2.38368e-06 prot_P40939 [extracellular] + pmet_HMR_1210 [mitochondria] -> 3-oxo-10(S)-hydroxy-octadeca-(6E,8E,12Z)-trienoyl-CoA [mitochondria] + acetyl-CoA [mitochondria] | several | - | HADHA | -
HMR_1210No2: (No2) | 1.87688e-05 prot_P55084 [extracellular] + pmet_HMR_1210 [mitochondria] -> 3-oxo-10(S)-hydroxy-octadeca-(6E,8E,12Z)-trienoyl-CoA [mitochondria] + acetyl-CoA [mitochondria] | several | - | HADHB | -
HMR_1210No3: (No3) | 1.87688e-05 prot_P42765 [extracellular] + pmet_HMR_1210 [mitochondria] -> 3-oxo-10(S)-hydroxy-octadeca-(6E,8E,12Z)-trienoyl-CoA [mitochondria] + acetyl-CoA [mitochondria] | several | - | ACAA2 | -
HMR_1212No1: (No1) | 8.41751e-07 prot_O00154 [extracellular] + pmet_HMR_1212 [mitochondria] -> 3-oxo-10(S)-hydroxy-octadeca-(6E,8E,12Z)-trienoate [mitochondria] + CoA [mitochondria] | several | - | ACOT7 | -
HMR_1212No2: (No2) | 8.41751e-07 prot_P49753 [extracellular] + pmet_HMR_1212 [mitochondria] -> 3-oxo-10(S)-hydroxy-octadeca-(6E,8E,12Z)-trienoate [mitochondria] + CoA [mitochondria] | several | - | ACOT2 | -
HMR_1212No3: (No3) | 8.41751e-07 prot_Q14032 [extracellular] + pmet_HMR_1212 [mitochondria] -> 3-oxo-10(S)-hydroxy-octadeca-(6E,8E,12Z)-trienoate [mitochondria] + CoA [mitochondria] | several | - | BAAT | -
HMR_1212No4: (No4) | 8.41751e-07 prot_Q8N9L9 [extracellular] + pmet_HMR_1212 [mitochondria] -> 3-oxo-10(S)-hydroxy-octadeca-(6E,8E,12Z)-trienoate [mitochondria] + CoA [mitochondria] | several | - | ACOT4 | -
HMR_1212No5: (No5) | 8.41751e-07 prot_Q86TX2 [extracellular] + pmet_HMR_1212 [mitochondria] -> 3-oxo-10(S)-hydroxy-octadeca-(6E,8E,12Z)-trienoate [mitochondria] + CoA [mitochondria] | several | - | ACOT1 | -
HMR_1212No6: (No6) | 1.59642e-07 prot_Q3I5F7 [extracellular] + pmet_HMR_1212 [mitochondria] -> 3-oxo-10(S)-hydroxy-octadeca-(6E,8E,12Z)-trienoate [mitochondria] + CoA [mitochondria] | several | - | ACOT6 | -
HMR_1228No1: (No1) | 3.7037e-06 prot_Q14914 [extracellular] + pmet_HMR_1228 [cytosol] -> 10,11-dihydro-12-oxo-LTB4 [cytosol] + NAD+ [cytosol] | several | - | PTGR1 | -
HMR_1228No2: (No2) | 4.78927e-05 prot_Q53GQ0 [extracellular] + pmet_HMR_1228 [cytosol] -> 10,11-dihydro-12-oxo-LTB4 [cytosol] + NAD+ [cytosol] | several | - | HSD17B12 | -
HMR_1228No3: (No3) | 4.96032e-05 prot_Q5HYJ1 [extracellular] + pmet_HMR_1228 [cytosol] -> 10,11-dihydro-12-oxo-LTB4 [cytosol] + NAD+ [cytosol] | several | - | TECRL | -
HMR_1229No1: (No1) | 3.7037e-06 prot_Q14914 [extracellular] + pmet_HMR_1229 [mitochondria] -> 10,11-dihydro-12-oxo-LTB4 [mitochondria] + NAD+ [mitochondria] | several | - | PTGR1 | -
HMR_1229No2: (No2) | 4.78927e-05 prot_Q53GQ0 [extracellular] + pmet_HMR_1229 [mitochondria] -> 10,11-dihydro-12-oxo-LTB4 [mitochondria] + NAD+ [mitochondria] | several | - | HSD17B12 | -
HMR_1229No3: (No3) | 4.96032e-05 prot_Q5HYJ1 [extracellular] + pmet_HMR_1229 [mitochondria] -> 10,11-dihydro-12-oxo-LTB4 [mitochondria] + NAD+ [mitochondria] | several | - | TECRL | -
HMR_1230No1: (No1) | 3.7037e-06 prot_Q14914 [extracellular] + pmet_HMR_1230 [peroxisome] -> 10,11-dihydro-12-oxo-LTB4 [peroxisome] + NAD+ [peroxisome] | several | - | PTGR1 | -
HMR_1230No2: (No2) | 4.78927e-05 prot_Q53GQ0 [extracellular] + pmet_HMR_1230 [peroxisome] -> 10,11-dihydro-12-oxo-LTB4 [peroxisome] + NAD+ [peroxisome] | several | - | HSD17B12 | -
HMR_1230No3: (No3) | 4.96032e-05 prot_Q5HYJ1 [extracellular] + pmet_HMR_1230 [peroxisome] -> 10,11-dihydro-12-oxo-LTB4 [peroxisome] + NAD+ [peroxisome] | several | - | TECRL | -
HMR_1231No1: (No1) | 1.55183e-06 prot_Q9BTZ2 [extracellular] + pmet_HMR_1231 [cytosol] -> 10,11-dihydro-LTB4 [cytosol] + NADP+ [cytosol] | several | - | DHRS4 | -
HMR_1231No2: (No2) | 1.55183e-06 prot_P16152 [extracellular] + pmet_HMR_1231 [cytosol] -> 10,11-dihydro-LTB4 [cytosol] + NADP+ [cytosol] | several | - | CBR1 | -
HMR_1231No3: (No3) | 1.55183e-06 prot_O75828 [extracellular] + pmet_HMR_1231 [cytosol] -> 10,11-dihydro-LTB4 [cytosol] + NADP+ [cytosol] | several | - | CBR3 | -
HMR_1232No1: (No1) | 1.55183e-06 prot_Q9BTZ2 [extracellular] + pmet_HMR_1232 [mitochondria] -> 10,11-dihydro-LTB4 [mitochondria] + NADP+ [mitochondria] | several | - | DHRS4 | -
HMR_1232No2: (No2) | 1.55183e-06 prot_P16152 [extracellular] + pmet_HMR_1232 [mitochondria] -> 10,11-dihydro-LTB4 [mitochondria] + NADP+ [mitochondria] | several | - | CBR1 | -
HMR_1232No3: (No3) | 1.55183e-06 prot_O75828 [extracellular] + pmet_HMR_1232 [mitochondria] -> 10,11-dihydro-LTB4 [mitochondria] + NADP+ [mitochondria] | several | - | CBR3 | -
HMR_1233No1: (No1) | 1.55183e-06 prot_Q9BTZ2 [extracellular] + pmet_HMR_1233 [peroxisome] -> 10,11-dihydro-LTB4 [peroxisome] + NADP+ [peroxisome] | several | - | DHRS4 | -
HMR_1233No2: (No2) | 1.55183e-06 prot_P16152 [extracellular] + pmet_HMR_1233 [peroxisome] -> 10,11-dihydro-LTB4 [peroxisome] + NADP+ [peroxisome] | several | - | CBR1 | -
HMR_1233No3: (No3) | 1.55183e-06 prot_O75828 [extracellular] + pmet_HMR_1233 [peroxisome] -> 10,11-dihydro-LTB4 [peroxisome] + NADP+ [peroxisome] | several | - | CBR3 | -
HMR_1234No1: (No1) | 0.000606502 prot_Q9HBI6 [extracellular] + pmet_HMR_1234 [cytosol] -> 20-OH-10,11-dihydro-LTB4 [cytosol] + H2O [cytosol] + NADP+ [cytosol] | several | - | CYP4F11 | -
HMR_1234No2: (No2) | 0.000108085 prot_Q6NT55 [extracellular] + pmet_HMR_1234 [cytosol] -> 20-OH-10,11-dihydro-LTB4 [cytosol] + H2O [cytosol] + NADP+ [cytosol] | several | - | CYP4F22 | -
HMR_1234No3: (No3) | 0.000606502 prot_P78329 [extracellular] + pmet_HMR_1234 [cytosol] -> 20-OH-10,11-dihydro-LTB4 [cytosol] + H2O [cytosol] + NADP+ [cytosol] | several | - | CYP4F2 | -
HMR_1234No4: (No4) | 2.17865e-05 prot_P98187 [extracellular] + pmet_HMR_1234 [cytosol] -> 20-OH-10,11-dihydro-LTB4 [cytosol] + H2O [cytosol] + NADP+ [cytosol] | several | - | CYP4F8 | -
HMR_1234No5: (No5) | 9.10747e-06 prot_Q08477 [extracellular] + pmet_HMR_1234 [cytosol] -> 20-OH-10,11-dihydro-LTB4 [cytosol] + H2O [cytosol] + NADP+ [cytosol] | several | - | CYP4F3 | -
HMR_1235No1: (No1) | 0.000606502 prot_Q9HBI6 [extracellular] + pmet_HMR_1235 [endoplasmic reticulum] -> 20-OH-10,11-dihydro-LTB4 [endoplasmic reticulum] + H2O [endoplasmic reticulum] + NADP+ [endoplasmic reticulum] | several | - | CYP4F11 | -
HMR_1235No2: (No2) | 0.000108085 prot_Q6NT55 [extracellular] + pmet_HMR_1235 [endoplasmic reticulum] -> 20-OH-10,11-dihydro-LTB4 [endoplasmic reticulum] + H2O [endoplasmic reticulum] + NADP+ [endoplasmic reticulum] | several | - | CYP4F22 | -
HMR_1235No3: (No3) | 0.000606502 prot_P78329 [extracellular] + pmet_HMR_1235 [endoplasmic reticulum] -> 20-OH-10,11-dihydro-LTB4 [endoplasmic reticulum] + H2O [endoplasmic reticulum] + NADP+ [endoplasmic reticulum] | several | - | CYP4F2 | -
HMR_1235No4: (No4) | 2.17865e-05 prot_P98187 [extracellular] + pmet_HMR_1235 [endoplasmic reticulum] -> 20-OH-10,11-dihydro-LTB4 [endoplasmic reticulum] + H2O [endoplasmic reticulum] + NADP+ [endoplasmic reticulum] | several | - | CYP4F8 | -
HMR_1235No5: (No5) | 9.10747e-06 prot_Q08477 [extracellular] + pmet_HMR_1235 [endoplasmic reticulum] -> 20-OH-10,11-dihydro-LTB4 [endoplasmic reticulum] + H2O [endoplasmic reticulum] + NADP+ [endoplasmic reticulum] | several | - | CYP4F3 | -
HMR_1236No1: (No1) | 0.000606502 prot_Q9HBI6 [extracellular] + pmet_HMR_1236 [cytosol] -> 10,11-dihydro-20-dihydroxy-LTB4 [cytosol] + H2O [cytosol] + NADP+ [cytosol] | several | - | CYP4F11 | -
HMR_1236No2: (No2) | 0.000108085 prot_Q6NT55 [extracellular] + pmet_HMR_1236 [cytosol] -> 10,11-dihydro-20-dihydroxy-LTB4 [cytosol] + H2O [cytosol] + NADP+ [cytosol] | several | - | CYP4F22 | -
HMR_1236No3: (No3) | 0.000606502 prot_P78329 [extracellular] + pmet_HMR_1236 [cytosol] -> 10,11-dihydro-20-dihydroxy-LTB4 [cytosol] + H2O [cytosol] + NADP+ [cytosol] | several | - | CYP4F2 | -
HMR_1236No4: (No4) | 2.17865e-05 prot_P98187 [extracellular] + pmet_HMR_1236 [cytosol] -> 10,11-dihydro-20-dihydroxy-LTB4 [cytosol] + H2O [cytosol] + NADP+ [cytosol] | several | - | CYP4F8 | -
HMR_1236No5: (No5) | 9.10747e-06 prot_Q08477 [extracellular] + pmet_HMR_1236 [cytosol] -> 10,11-dihydro-20-dihydroxy-LTB4 [cytosol] + H2O [cytosol] + NADP+ [cytosol] | several | - | CYP4F3 | -
HMR_1237No1: (No1) | 0.000606502 prot_Q9HBI6 [extracellular] + pmet_HMR_1237 [endoplasmic reticulum] -> 10,11-dihydro-20-dihydroxy-LTB4 [endoplasmic reticulum] + H2O [endoplasmic reticulum] + NADP+ [endoplasmic reticulum] | several | - | CYP4F11 | -
HMR_1237No2: (No2) | 0.000108085 prot_Q6NT55 [extracellular] + pmet_HMR_1237 [endoplasmic reticulum] -> 10,11-dihydro-20-dihydroxy-LTB4 [endoplasmic reticulum] + H2O [endoplasmic reticulum] + NADP+ [endoplasmic reticulum] | several | - | CYP4F22 | -
HMR_1237No3: (No3) | 0.000606502 prot_P78329 [extracellular] + pmet_HMR_1237 [endoplasmic reticulum] -> 10,11-dihydro-20-dihydroxy-LTB4 [endoplasmic reticulum] + H2O [endoplasmic reticulum] + NADP+ [endoplasmic reticulum] | several | - | CYP4F2 | -
HMR_1237No4: (No4) | 2.17865e-05 prot_P98187 [extracellular] + pmet_HMR_1237 [endoplasmic reticulum] -> 10,11-dihydro-20-dihydroxy-LTB4 [endoplasmic reticulum] + H2O [endoplasmic reticulum] + NADP+ [endoplasmic reticulum] | several | - | CYP4F8 | -
HMR_1237No5: (No5) | 9.10747e-06 prot_Q08477 [extracellular] + pmet_HMR_1237 [endoplasmic reticulum] -> 10,11-dihydro-20-dihydroxy-LTB4 [endoplasmic reticulum] + H2O [endoplasmic reticulum] + NADP+ [endoplasmic reticulum] | several | - | CYP4F3 | -
HMR_1238No1: (No1) | 0.000606502 prot_Q9HBI6 [extracellular] + pmet_HMR_1238 [cytosol] -> 10,11-dihydro-20-trihydroxy-LTB4 [cytosol] + H2O [cytosol] + NADP+ [cytosol] | several | - | CYP4F11 | -
HMR_1238No2: (No2) | 0.000108085 prot_Q6NT55 [extracellular] + pmet_HMR_1238 [cytosol] -> 10,11-dihydro-20-trihydroxy-LTB4 [cytosol] + H2O [cytosol] + NADP+ [cytosol] | several | - | CYP4F22 | -
HMR_1238No3: (No3) | 0.000606502 prot_P78329 [extracellular] + pmet_HMR_1238 [cytosol] -> 10,11-dihydro-20-trihydroxy-LTB4 [cytosol] + H2O [cytosol] + NADP+ [cytosol] | several | - | CYP4F2 | -
HMR_1238No4: (No4) | 2.17865e-05 prot_P98187 [extracellular] + pmet_HMR_1238 [cytosol] -> 10,11-dihydro-20-trihydroxy-LTB4 [cytosol] + H2O [cytosol] + NADP+ [cytosol] | several | - | CYP4F8 | -
HMR_1238No5: (No5) | 9.10747e-06 prot_Q08477 [extracellular] + pmet_HMR_1238 [cytosol] -> 10,11-dihydro-20-trihydroxy-LTB4 [cytosol] + H2O [cytosol] + NADP+ [cytosol] | several | - | CYP4F3 | -
HMR_1239No1: (No1) | 0.000606502 prot_Q9HBI6 [extracellular] + pmet_HMR_1239 [endoplasmic reticulum] -> 10,11-dihydro-20-trihydroxy-LTB4 [endoplasmic reticulum] + H2O [endoplasmic reticulum] + NADP+ [endoplasmic reticulum] | several | - | CYP4F11 | -
HMR_1239No2: (No2) | 0.000108085 prot_Q6NT55 [extracellular] + pmet_HMR_1239 [endoplasmic reticulum] -> 10,11-dihydro-20-trihydroxy-LTB4 [endoplasmic reticulum] + H2O [endoplasmic reticulum] + NADP+ [endoplasmic reticulum] | several | - | CYP4F22 | -
HMR_1239No3: (No3) | 0.000606502 prot_P78329 [extracellular] + pmet_HMR_1239 [endoplasmic reticulum] -> 10,11-dihydro-20-trihydroxy-LTB4 [endoplasmic reticulum] + H2O [endoplasmic reticulum] + NADP+ [endoplasmic reticulum] | several | - | CYP4F2 | -
HMR_1239No4: (No4) | 2.17865e-05 prot_P98187 [extracellular] + pmet_HMR_1239 [endoplasmic reticulum] -> 10,11-dihydro-20-trihydroxy-LTB4 [endoplasmic reticulum] + H2O [endoplasmic reticulum] + NADP+ [endoplasmic reticulum] | several | - | CYP4F8 | -
HMR_1239No5: (No5) | 9.10747e-06 prot_Q08477 [extracellular] + pmet_HMR_1239 [endoplasmic reticulum] -> 10,11-dihydro-20-trihydroxy-LTB4 [endoplasmic reticulum] + H2O [endoplasmic reticulum] + NADP+ [endoplasmic reticulum] | several | - | CYP4F3 | -
HMR_1244No1: (No1) | 1.14312e-06 prot_Q9BTZ2 [extracellular] + pmet_HMR_1244 [cytosol] -> 20-COOH-LTB4 [cytosol] + H+ [cytosol] + NADPH [cytosol] | several | - | DHRS4 | -
HMR_1244No2: (No2) | 1.14312e-06 prot_P16152 [extracellular] + pmet_HMR_1244 [cytosol] -> 20-COOH-LTB4 [cytosol] + H+ [cytosol] + NADPH [cytosol] | several | - | CBR1 | -
HMR_1244No3: (No3) | 1.14312e-06 prot_O75828 [extracellular] + pmet_HMR_1244 [cytosol] -> 20-COOH-LTB4 [cytosol] + H+ [cytosol] + NADPH [cytosol] | several | - | CBR3 | -
HMR_1245No1: (No1) | 1.14312e-06 prot_Q9BTZ2 [extracellular] + pmet_HMR_1245 [mitochondria] -> 20-COOH-LTB4 [mitochondria] + H+ [mitochondria] + NADPH [mitochondria] | several | - | DHRS4 | -
HMR_1245No2: (No2) | 1.14312e-06 prot_P16152 [extracellular] + pmet_HMR_1245 [mitochondria] -> 20-COOH-LTB4 [mitochondria] + H+ [mitochondria] + NADPH [mitochondria] | several | - | CBR1 | -
HMR_1245No3: (No3) | 1.14312e-06 prot_O75828 [extracellular] + pmet_HMR_1245 [mitochondria] -> 20-COOH-LTB4 [mitochondria] + H+ [mitochondria] + NADPH [mitochondria] | several | - | CBR3 | -
HMR_1246No1: (No1) | 1.14312e-06 prot_Q9BTZ2 [extracellular] + pmet_HMR_1246 [peroxisome] -> 20-COOH-LTB4 [peroxisome] + H+ [peroxisome] + NADPH [peroxisome] | several | - | DHRS4 | -
HMR_1246No2: (No2) | 1.14312e-06 prot_P16152 [extracellular] + pmet_HMR_1246 [peroxisome] -> 20-COOH-LTB4 [peroxisome] + H+ [peroxisome] + NADPH [peroxisome] | several | - | CBR1 | -
HMR_1246No3: (No3) | 1.14312e-06 prot_O75828 [extracellular] + pmet_HMR_1246 [peroxisome] -> 20-COOH-LTB4 [peroxisome] + H+ [peroxisome] + NADPH [peroxisome] | several | - | CBR3 | -
HMR_1248No1: (No1) | 0.00957854 prot_O60488 [extracellular] + pmet_HMR_1248 [cytosol] -> 20-CoA-20-oxo-LTB4 [cytosol] + AMP [cytosol] + PPi [cytosol] | several | - | ACSL4 | -
HMR_1248No2: (No2) | 0.00957854 prot_Q96GR2 [extracellular] + pmet_HMR_1248 [cytosol] -> 20-CoA-20-oxo-LTB4 [cytosol] + AMP [cytosol] + PPi [cytosol] | several | - | ACSBG1 | -
HMR_1248No3: (No3) | 0.00957854 prot_O95573 [extracellular] + pmet_HMR_1248 [cytosol] -> 20-CoA-20-oxo-LTB4 [cytosol] + AMP [cytosol] + PPi [cytosol] | several | - | ACSL3 | -
HMR_1248No4: (No4) | 0.00957854 prot_Q5FVE4 [extracellular] + pmet_HMR_1248 [cytosol] -> 20-CoA-20-oxo-LTB4 [cytosol] + AMP [cytosol] + PPi [cytosol] | several | - | ACSBG2 | -
HMR_1248No5: (No5) | 0.00957854 prot_O14975 [extracellular] + pmet_HMR_1248 [cytosol] -> 20-CoA-20-oxo-LTB4 [cytosol] + AMP [cytosol] + PPi [cytosol] | several | - | SLC27A2 | -
HMR_1248No6: (No6) | 0.00957854 prot_P33121 [extracellular] + pmet_HMR_1248 [cytosol] -> 20-CoA-20-oxo-LTB4 [cytosol] + AMP [cytosol] + PPi [cytosol] | several | - | ACSL1 | -
HMR_1248No7: (No7) | 0.00957854 prot_Q9UKU0 [extracellular] + pmet_HMR_1248 [cytosol] -> 20-CoA-20-oxo-LTB4 [cytosol] + AMP [cytosol] + PPi [cytosol] | several | - | ACSL6 | -
HMR_1248No8: (No8) | 0.00957854 prot_Q9ULC5 [extracellular] + pmet_HMR_1248 [cytosol] -> 20-CoA-20-oxo-LTB4 [cytosol] + AMP [cytosol] + PPi [cytosol] | several | - | ACSL5 | -
HMR_1249No1: (No1) | 0.00957854 prot_O60488 [extracellular] + pmet_HMR_1249 [mitochondria] -> 20-CoA-20-oxo-LTB4 [mitochondria] + AMP [mitochondria] + PPi [mitochondria] | several | - | ACSL4 | -
HMR_1249No2: (No2) | 0.00957854 prot_Q96GR2 [extracellular] + pmet_HMR_1249 [mitochondria] -> 20-CoA-20-oxo-LTB4 [mitochondria] + AMP [mitochondria] + PPi [mitochondria] | several | - | ACSBG1 | -
HMR_1249No3: (No3) | 0.00957854 prot_O95573 [extracellular] + pmet_HMR_1249 [mitochondria] -> 20-CoA-20-oxo-LTB4 [mitochondria] + AMP [mitochondria] + PPi [mitochondria] | several | - | ACSL3 | -
HMR_1249No4: (No4) | 0.00957854 prot_Q5FVE4 [extracellular] + pmet_HMR_1249 [mitochondria] -> 20-CoA-20-oxo-LTB4 [mitochondria] + AMP [mitochondria] + PPi [mitochondria] | several | - | ACSBG2 | -
HMR_1249No5: (No5) | 0.00957854 prot_O14975 [extracellular] + pmet_HMR_1249 [mitochondria] -> 20-CoA-20-oxo-LTB4 [mitochondria] + AMP [mitochondria] + PPi [mitochondria] | several | - | SLC27A2 | -
HMR_1249No6: (No6) | 0.00957854 prot_P33121 [extracellular] + pmet_HMR_1249 [mitochondria] -> 20-CoA-20-oxo-LTB4 [mitochondria] + AMP [mitochondria] + PPi [mitochondria] | several | - | ACSL1 | -
HMR_1249No7: (No7) | 0.00957854 prot_Q9UKU0 [extracellular] + pmet_HMR_1249 [mitochondria] -> 20-CoA-20-oxo-LTB4 [mitochondria] + AMP [mitochondria] + PPi [mitochondria] | several | - | ACSL6 | -
HMR_1249No8: (No8) | 0.00957854 prot_Q9ULC5 [extracellular] + pmet_HMR_1249 [mitochondria] -> 20-CoA-20-oxo-LTB4 [mitochondria] + AMP [mitochondria] + PPi [mitochondria] | several | - | ACSL5 | -
HMR_1250No1: (No1) | 0.00957854 prot_O60488 [extracellular] + pmet_HMR_1250 [endoplasmic reticulum] -> 20-CoA-20-oxo-LTB4 [endoplasmic reticulum] + AMP [endoplasmic reticulum] + PPi [endoplasmic reticulum] | several | - | ACSL4 | -
HMR_1250No2: (No2) | 0.00957854 prot_Q96GR2 [extracellular] + pmet_HMR_1250 [endoplasmic reticulum] -> 20-CoA-20-oxo-LTB4 [endoplasmic reticulum] + AMP [endoplasmic reticulum] + PPi [endoplasmic reticulum] | several | - | ACSBG1 | -
HMR_1250No3: (No3) | 0.00957854 prot_O95573 [extracellular] + pmet_HMR_1250 [endoplasmic reticulum] -> 20-CoA-20-oxo-LTB4 [endoplasmic reticulum] + AMP [endoplasmic reticulum] + PPi [endoplasmic reticulum] | several | - | ACSL3 | -
HMR_1250No4: (No4) | 0.00957854 prot_Q5FVE4 [extracellular] + pmet_HMR_1250 [endoplasmic reticulum] -> 20-CoA-20-oxo-LTB4 [endoplasmic reticulum] + AMP [endoplasmic reticulum] + PPi [endoplasmic reticulum] | several | - | ACSBG2 | -
HMR_1250No5: (No5) | 0.00957854 prot_O14975 [extracellular] + pmet_HMR_1250 [endoplasmic reticulum] -> 20-CoA-20-oxo-LTB4 [endoplasmic reticulum] + AMP [endoplasmic reticulum] + PPi [endoplasmic reticulum] | several | - | SLC27A2 | -
HMR_1250No6: (No6) | 0.00957854 prot_P33121 [extracellular] + pmet_HMR_1250 [endoplasmic reticulum] -> 20-CoA-20-oxo-LTB4 [endoplasmic reticulum] + AMP [endoplasmic reticulum] + PPi [endoplasmic reticulum] | several | - | ACSL1 | -
HMR_1250No7: (No7) | 0.00957854 prot_Q9UKU0 [extracellular] + pmet_HMR_1250 [endoplasmic reticulum] -> 20-CoA-20-oxo-LTB4 [endoplasmic reticulum] + AMP [endoplasmic reticulum] + PPi [endoplasmic reticulum] | several | - | ACSL6 | -
HMR_1250No8: (No8) | 0.00957854 prot_Q9ULC5 [extracellular] + pmet_HMR_1250 [endoplasmic reticulum] -> 20-CoA-20-oxo-LTB4 [endoplasmic reticulum] + AMP [endoplasmic reticulum] + PPi [endoplasmic reticulum] | several | - | ACSL5 | -
HMR_1251No1: (No1) | 0.00957854 prot_O60488 [extracellular] + pmet_HMR_1251 [peroxisome] -> 20-CoA-20-oxo-LTB4 [peroxisome] + AMP [peroxisome] + PPi [peroxisome] | several | - | ACSL4 | -
HMR_1251No2: (No2) | 0.00957854 prot_Q96GR2 [extracellular] + pmet_HMR_1251 [peroxisome] -> 20-CoA-20-oxo-LTB4 [peroxisome] + AMP [peroxisome] + PPi [peroxisome] | several | - | ACSBG1 | -
HMR_1251No3: (No3) | 0.00957854 prot_O95573 [extracellular] + pmet_HMR_1251 [peroxisome] -> 20-CoA-20-oxo-LTB4 [peroxisome] + AMP [peroxisome] + PPi [peroxisome] | several | - | ACSL3 | -
HMR_1251No4: (No4) | 0.00957854 prot_Q5FVE4 [extracellular] + pmet_HMR_1251 [peroxisome] -> 20-CoA-20-oxo-LTB4 [peroxisome] + AMP [peroxisome] + PPi [peroxisome] | several | - | ACSBG2 | -
HMR_1251No5: (No5) | 0.00957854 prot_O14975 [extracellular] + pmet_HMR_1251 [peroxisome] -> 20-CoA-20-oxo-LTB4 [peroxisome] + AMP [peroxisome] + PPi [peroxisome] | several | - | SLC27A2 | -
HMR_1251No6: (No6) | 0.00957854 prot_P33121 [extracellular] + pmet_HMR_1251 [peroxisome] -> 20-CoA-20-oxo-LTB4 [peroxisome] + AMP [peroxisome] + PPi [peroxisome] | several | - | ACSL1 | -
HMR_1251No7: (No7) | 0.00957854 prot_Q9UKU0 [extracellular] + pmet_HMR_1251 [peroxisome] -> 20-CoA-20-oxo-LTB4 [peroxisome] + AMP [peroxisome] + PPi [peroxisome] | several | - | ACSL6 | -
HMR_1251No8: (No8) | 0.00957854 prot_Q9ULC5 [extracellular] + pmet_HMR_1251 [peroxisome] -> 20-CoA-20-oxo-LTB4 [peroxisome] + AMP [peroxisome] + PPi [peroxisome] | several | - | ACSL5 | -
HMR_1253No1: (No1) | 12.8601 prot_O15254 [extracellular] + pmet_HMR_1253 [mitochondria] -> (18E)-20-oxo-20-CoA-LTB4 [mitochondria] + H2O2 [mitochondria] | several | - | ACOX3 | -
HMR_1253No2: (No2) | 12.8601 prot_Q15067 [extracellular] + pmet_HMR_1253 [mitochondria] -> (18E)-20-oxo-20-CoA-LTB4 [mitochondria] + H2O2 [mitochondria] | several | - | ACOX1 | -
HMR_1254No1: (No1) | 12.8601 prot_O15254 [extracellular] + pmet_HMR_1254 [peroxisome] -> (18E)-20-oxo-20-CoA-LTB4 [peroxisome] + H2O2 [peroxisome] | several | - | ACOX3 | -
HMR_1254No2: (No2) | 12.8601 prot_Q15067 [extracellular] + pmet_HMR_1254 [peroxisome] -> (18E)-20-oxo-20-CoA-LTB4 [peroxisome] + H2O2 [peroxisome] | several | - | ACOX1 | -
HMR_1255No1: (No1) | 2.38368e-06 prot_P40939 [extracellular] + pmet_HMR_1255 [mitochondria] -> 20-CoA-20-oxo-18r-hydroxy-LTB4 [mitochondria] | several | - | HADHA | -
HMR_1255No2: (No2) | 4.90167e-08 prot_P30084 [extracellular] + pmet_HMR_1255 [mitochondria] -> 20-CoA-20-oxo-18r-hydroxy-LTB4 [mitochondria] | several | - | ECHS1 | -
HMR_1257No1: (No1) | 1.52877e-07 prot_Q99714 [extracellular] + pmet_HMR_1257 [mitochondria] -> 18,20-dioxo-20-CoA-LTB4 [mitochondria] + H+ [mitochondria] + NADH [mitochondria] | several | - | HSD17B10 | -
HMR_1257No2: (No2) | 2.38368e-06 prot_P40939 [extracellular] + pmet_HMR_1257 [mitochondria] -> 18,20-dioxo-20-CoA-LTB4 [mitochondria] + H+ [mitochondria] + NADH [mitochondria] | several | - | HADHA | -
HMR_1257No3: (No3) | 1.52877e-07 prot_Q16836 [extracellular] + pmet_HMR_1257 [mitochondria] -> 18,20-dioxo-20-CoA-LTB4 [mitochondria] + H+ [mitochondria] + NADH [mitochondria] | several | - | HADH | -